Pseudomonas_E_yamanorum_MAG_01_testmultiplegenomes (TheMEMOLab/SalmonMicrobialGenomeAtlas_SMGA): Transport (part 2 of 2)
Organism: an organism or community that the file does not name
166 reactions and 195 genes.
The model file names no subsystems; reactions are grouped by the subsystem or pathway that their identifiers have in BiGG, VMH, KEGG or MetaCyc, so a group may be only a fragment of its pathway.

84. K plus importing ATPase (R_rxn08762), EC 3.6.3.10, 3.6.3.12, 7.2.2.d
   ATP [cytosol] + H2O [cytosol] + Potassium [extracellular space] -> H+ [cytosol] + ADP [cytosol] + Phosphate [cytosol] + Potassium [cytosol]
   Genes: (Pseudomonas_E_yamanorum_MAG_01__testmultiplegenomes.RAST.CDS.2667 or Pseudomonas_E_yamanorum_MAG_01__testmultiplegenomes.RAST.CDS.725) or (Pseudomonas_E_yamanorum_MAG_01__testmultiplegenomes.RAST.CDS.2668 or Pseudomonas_E_yamanorum_MAG_01__testmultiplegenomes.RAST.CDS.724) or (Pseudomonas_E_yamanorum_MAG_01__testmultiplegenomes.RAST.CDS.2669 or Pseudomonas_E_yamanorum_MAG_01__testmultiplegenomes.RAST.CDS.726)

85. chorismate transport inout via proton symport (R_rxn05519)
   Chorismate [extracellular space] + H+ [extracellular space] -> H+ [cytosol] + Chorismate [cytosol]
   Genes: unknown gene

86. TRANS RXN 199ce (R_rxn05527)
   Cytosine [extracellular space] + H+ [extracellular space] <-> H+ [cytosol] + Cytosine [cytosol]
   Genes: Pseudomonas_E_yamanorum_MAG_01__testmultiplegenomes.RAST.CDS.3459 or (Pseudomonas_E_yamanorum_MAG_01__testmultiplegenomes.RAST.CDS.3049 or Pseudomonas_E_yamanorum_MAG_01__testmultiplegenomes.RAST.CDS.300 or Pseudomonas_E_yamanorum_MAG_01__testmultiplegenomes.RAST.CDS.2223 or Pseudomonas_E_yamanorum_MAG_01__testmultiplegenomes.RAST.CDS.297 or Pseudomonas_E_yamanorum_MAG_01__testmultiplegenomes.RAST.CDS.19)

87. oligopeptide transporting ATPase (R_rxn05539), EC 3.6.3.23, 3.A.1.5.-
   ATP [cytosol] + H2O [cytosol] + Cys Gly [extracellular space] -> H+ [cytosol] + ADP [cytosol] + Phosphate [cytosol] + Cys Gly [cytosol]
   Genes: Pseudomonas_E_yamanorum_MAG_01__testmultiplegenomes.RAST.CDS.2303 or (Pseudomonas_E_yamanorum_MAG_01__testmultiplegenomes.RAST.CDS.2070 or Pseudomonas_E_yamanorum_MAG_01__testmultiplegenomes.RAST.CDS.2068 or Pseudomonas_E_yamanorum_MAG_01__testmultiplegenomes.RAST.CDS.2066 or Pseudomonas_E_yamanorum_MAG_01__testmultiplegenomes.RAST.CDS.2069)

88. ethanolamine transport inout via proton symport (R_rxn05551), EC 2.A.3.5.-
   Ethanolamine [extracellular space] + H+ [extracellular space] <-> H+ [cytosol] + Ethanolamine [cytosol]
   Genes: Pseudomonas_E_yamanorum_MAG_01__testmultiplegenomes.RAST.CDS.1234 or Pseudomonas_E_yamanorum_MAG_01__testmultiplegenomes.RAST.CDS.728 or Pseudomonas_E_yamanorum_MAG_01__testmultiplegenomes.RAST.CDS.2607 or Pseudomonas_E_yamanorum_MAG_01__testmultiplegenomes.RAST.CDS.279

89. ethanesulfonate transport via ABC system (R_rxn05552)
   ATP [cytosol] + H2O [cytosol] + Ethanesulfonate [extracellular space] -> H+ [cytosol] + ADP [cytosol] + Phosphate [cytosol] + Ethanesulfonate [cytosol]
   Genes: Pseudomonas_E_yamanorum_MAG_01__testmultiplegenomes.RAST.CDS.2164 and (Pseudomonas_E_yamanorum_MAG_01__testmultiplegenomes.RAST.CDS.698 or Pseudomonas_E_yamanorum_MAG_01__testmultiplegenomes.RAST.CDS.2163)

90. Transport of dicarboxylates extracellular (R_rxn05561), EC 2.A.56.-.-
   Fumarate [extracellular space] + H+ [extracellular space] <-> H+ [cytosol] + Fumarate [cytosol]
   Genes: (Pseudomonas_E_yamanorum_MAG_01__testmultiplegenomes.RAST.CDS.52 or Pseudomonas_E_yamanorum_MAG_01__testmultiplegenomes.RAST.CDS.977 or Pseudomonas_E_yamanorum_MAG_01__testmultiplegenomes.RAST.CDS.3098) or Pseudomonas_E_yamanorum_MAG_01__testmultiplegenomes.RAST.CDS.1644 or Pseudomonas_E_yamanorum_MAG_01__testmultiplegenomes.RAST.CDS.2635

91. Proline specific permease (R_rxn05564)
   4-Aminobutanoate [extracellular space] + H+ [extracellular space] <-> H+ [cytosol] + 4-Aminobutanoate [cytosol]
   Genes: Pseudomonas_E_yamanorum_MAG_01__testmultiplegenomes.RAST.CDS.3384

92. D galactose transport in via proton symport (R_rxn05566)
   D-Galactose [extracellular space] + H+ [extracellular space] <-> H+ [cytosol] + D-Galactose [cytosol]
   Genes: Pseudomonas_E_yamanorum_MAG_01__testmultiplegenomes.RAST.CDS.357

93. D glucarate transport via proton symport reversible (R_rxn05572), EC 2.A.3.1.-
   D-Glucarate [extracellular space] + H+ [extracellular space] <-> H+ [cytosol] + D-Glucarate [cytosol]
   Genes: Pseudomonas_E_yamanorum_MAG_01__testmultiplegenomes.RAST.CDS.325

94. D glucuronate transport via proton symport reversible (R_rxn05574), EC 2.A.1.14.-
   D-Glucuronate [extracellular space] + H+ [extracellular space] <-> H+ [cytosol] + D-Glucuronate [cytosol]
   Genes: Pseudomonas_E_yamanorum_MAG_01__testmultiplegenomes.RAST.CDS.763

95. TRANS RXNBWI 115531ce (R_rxn05578)
   Glycerol 3-phosphate [extracellular space] + H+ [extracellular space] <-> H+ [cytosol] + Glycerol 3-phosphate [cytosol]
   Genes: Pseudomonas_E_yamanorum_MAG_01__testmultiplegenomes.RAST.CDS.667 or Pseudomonas_E_yamanorum_MAG_01__testmultiplegenomes.RAST.CDS.1313

96. TRANS RXNBWI 115637cemaizeexpGLY (R_rxn05582), EC 2.A.3.1.-
   Glycine [extracellular space] + H+ [extracellular space] <-> H+ [cytosol] + Glycine [cytosol]
   Genes: Pseudomonas_E_yamanorum_MAG_01__testmultiplegenomes.RAST.CDS.1451

97. hexanesulfonate transport via ABC system (R_rxn05585)
   ATP [cytosol] + H2O [cytosol] + Hexanesulfonate [extracellular space] -> H+ [cytosol] + ADP [cytosol] + Phosphate [cytosol] + Hexanesulfonate [cytosol]
   Genes: Pseudomonas_E_yamanorum_MAG_01__testmultiplegenomes.RAST.CDS.2164 and (Pseudomonas_E_yamanorum_MAG_01__testmultiplegenomes.RAST.CDS.698 or Pseudomonas_E_yamanorum_MAG_01__testmultiplegenomes.RAST.CDS.2163)

98. Isethionate transport via ABC system (R_rxn05594)
   ATP [cytosol] + H2O [cytosol] + Isethionic acid [extracellular space] -> H+ [cytosol] + ADP [cytosol] + Phosphate [cytosol] + Isethionic acid [cytosol]
   Genes: Pseudomonas_E_yamanorum_MAG_01__testmultiplegenomes.RAST.CDS.2164 and (Pseudomonas_E_yamanorum_MAG_01__testmultiplegenomes.RAST.CDS.698 or Pseudomonas_E_yamanorum_MAG_01__testmultiplegenomes.RAST.CDS.2163)

99. cysteate transport via ABC system (R_rxn05599)
   ATP [cytosol] + H2O [cytosol] + L-Cysteate [extracellular space] -> H+ [cytosol] + ADP [cytosol] + Phosphate [cytosol] + L-Cysteate [cytosol]
   Genes: Pseudomonas_E_yamanorum_MAG_01__testmultiplegenomes.RAST.CDS.2164 and (Pseudomonas_E_yamanorum_MAG_01__testmultiplegenomes.RAST.CDS.698 or Pseudomonas_E_yamanorum_MAG_01__testmultiplegenomes.RAST.CDS.2163)

100. D malate transport in via proton symport (R_rxn05603)
   H+ [extracellular space] + D-Malate [extracellular space] <-> H+ [cytosol] + D-Malate [cytosol]
   Genes: Pseudomonas_E_yamanorum_MAG_01__testmultiplegenomes.RAST.CDS.977 or Pseudomonas_E_yamanorum_MAG_01__testmultiplegenomes.RAST.CDS.52 or Pseudomonas_E_yamanorum_MAG_01__testmultiplegenomes.RAST.CDS.3098

101. Maltose permease MAL31 (R_rxn05605), EC 2.A.56.-.-
   H+ [extracellular space] + L-Malate [extracellular space] <-> H+ [cytosol] + L-Malate [cytosol]
   Genes: Pseudomonas_E_yamanorum_MAG_01__testmultiplegenomes.RAST.CDS.1644

102. L methionine S oxide transport via ABC system (R_rxn05613)
   ATP [cytosol] + H2O [cytosol] + L-Methionine Sulfoxide [extracellular space] -> H+ [cytosol] + ADP [cytosol] + Phosphate [cytosol] + L-Methionine Sulfoxide [cytosol]
   Genes: (Pseudomonas_E_yamanorum_MAG_01__testmultiplegenomes.RAST.CDS.3340 or Pseudomonas_E_yamanorum_MAG_01__testmultiplegenomes.RAST.CDS.3118 or Pseudomonas_E_yamanorum_MAG_01__testmultiplegenomes.RAST.CDS.3094) and (Pseudomonas_E_yamanorum_MAG_01__testmultiplegenomes.RAST.CDS.3093 or Pseudomonas_E_yamanorum_MAG_01__testmultiplegenomes.RAST.CDS.3339)

103. L methionine R oxide transport via ABC system (R_rxn05614)
   ATP [cytosol] + H2O [cytosol] + L-methionine-R-sulfoxide [extracellular space] -> H+ [cytosol] + ADP [cytosol] + Phosphate [cytosol] + L-methionine-R-sulfoxide [cytosol]
   Genes: (Pseudomonas_E_yamanorum_MAG_01__testmultiplegenomes.RAST.CDS.3118 or Pseudomonas_E_yamanorum_MAG_01__testmultiplegenomes.RAST.CDS.3094 or Pseudomonas_E_yamanorum_MAG_01__testmultiplegenomes.RAST.CDS.3340) and (Pseudomonas_E_yamanorum_MAG_01__testmultiplegenomes.RAST.CDS.3339 or Pseudomonas_E_yamanorum_MAG_01__testmultiplegenomes.RAST.CDS.3093)

104. manganese transport in via proton symport (R_rxn05618), EC 2.A.55.-.-
   H+ [extracellular space] + Manganese [extracellular space] -> H+ [cytosol] + Manganese [cytosol]
   Genes: unknown gene

105. MOPS transport via ABC system (R_rxn05620)
   ATP [cytosol] + H2O [cytosol] + MOPS [extracellular space] -> H+ [cytosol] + ADP [cytosol] + Phosphate [cytosol] + MOPS [cytosol]
   Genes: Pseudomonas_E_yamanorum_MAG_01__testmultiplegenomes.RAST.CDS.2164 and (Pseudomonas_E_yamanorum_MAG_01__testmultiplegenomes.RAST.CDS.698 or Pseudomonas_E_yamanorum_MAG_01__testmultiplegenomes.RAST.CDS.2163)

106. methanesulfonate transport via ABC system (R_rxn05621)
   ATP [cytosol] + H2O [cytosol] + Methanesulfonate [extracellular space] -> H+ [cytosol] + ADP [cytosol] + Phosphate [cytosol] + Methanesulfonate [cytosol]
   Genes: (Pseudomonas_E_yamanorum_MAG_01__testmultiplegenomes.RAST.CDS.698 or Pseudomonas_E_yamanorum_MAG_01__testmultiplegenomes.RAST.CDS.2163) and Pseudomonas_E_yamanorum_MAG_01__testmultiplegenomes.RAST.CDS.2164

107. riboflavin transport in via proton symport (R_rxn05645)
   H+ [extracellular space] + Riboflavin [extracellular space] <-> H+ [cytosol] + Riboflavin [cytosol]
   Genes: unknown gene

108. L rhamnose transport via proton symport (R_rxn05646)
   H+ [extracellular space] + L-Rhamnose [extracellular space] <-> H+ [cytosol] + L-Rhamnose [cytosol]
   Genes: Pseudomonas_E_yamanorum_MAG_01__testmultiplegenomes.RAST.CDS.2641

109. D serine transport via proton symport (R_rxn05649), EC 2.A.3.1.-
   H+ [extracellular space] + D-Serine [extracellular space] <-> H+ [cytosol] + D-Serine [cytosol]
   Genes: Pseudomonas_E_yamanorum_MAG_01__testmultiplegenomes.RAST.CDS.1451

110. Transport of succinate extracellular (R_rxn05654), EC 2.A.56.-.-
   H+ [extracellular space] + Succinate [extracellular space] <-> H+ [cytosol] + Succinate [cytosol]
   Genes: (Pseudomonas_E_yamanorum_MAG_01__testmultiplegenomes.RAST.CDS.52 or Pseudomonas_E_yamanorum_MAG_01__testmultiplegenomes.RAST.CDS.977 or Pseudomonas_E_yamanorum_MAG_01__testmultiplegenomes.RAST.CDS.3098) or Pseudomonas_E_yamanorum_MAG_01__testmultiplegenomes.RAST.CDS.1644 or Pseudomonas_E_yamanorum_MAG_01__testmultiplegenomes.RAST.CDS.2635

111. sulfoacetate transport via ABC system (R_rxn05656)
   ATP [cytosol] + H2O [cytosol] + Sulfoacetate [extracellular space] -> H+ [cytosol] + ADP [cytosol] + Phosphate [cytosol] + Sulfoacetate [cytosol]
   Genes: (Pseudomonas_E_yamanorum_MAG_01__testmultiplegenomes.RAST.CDS.698 or Pseudomonas_E_yamanorum_MAG_01__testmultiplegenomes.RAST.CDS.2163) and Pseudomonas_E_yamanorum_MAG_01__testmultiplegenomes.RAST.CDS.2164

112. TRANS RXNBWI 115637cemaizeexpTRP (R_rxn05663), EC 2.A.3.1.-
   H+ [extracellular space] + L-Tryptophan [extracellular space] <-> H+ [cytosol] + L-Tryptophan [cytosol]
   Genes: Pseudomonas_E_yamanorum_MAG_01__testmultiplegenomes.RAST.CDS.2584

113. D galacturonate transport via proton symport reversible (R_rxn05673), EC 2.A.1.14.-
   D-Galacturonate [extracellular space] + H+ [extracellular space] <-> H+ [cytosol] + D-Galacturonate [cytosol]
   Genes: Pseudomonas_E_yamanorum_MAG_01__testmultiplegenomes.RAST.CDS.763

114. allantoin transport in via proton symport (R_rxn05682)
   Allantoin [extracellular space] + H+ [extracellular space] <-> H+ [cytosol] + Allantoin [cytosol]
   Genes: Pseudomonas_E_yamanorum_MAG_01__testmultiplegenomes.RAST.CDS.3459

115. Transport of putrescine extracellular (R_rxn05687)
   H+ [extracellular space] + Putrescine [extracellular space] -> H+ [cytosol] + Putrescine [cytosol]
   Genes: Pseudomonas_E_yamanorum_MAG_01__testmultiplegenomes.RAST.CDS.78

116. Adenosylcobalamin transport via ABC system periplasm (R_rxn08070), EC 3.6.3.33
   ATP [cytosol] + H2O [cytosol] + Adenosylcobalamin [extracellular space] -> H+ [cytosol] + ADP [cytosol] + Phosphate [cytosol] + Adenosylcobalamin [cytosol]
   Genes: Pseudomonas_E_yamanorum_MAG_01__testmultiplegenomes.RAST.CDS.1255

117. D alanyl D alanine DalaDala transport via ABC system periplasm (R_rxn08098), EC 3.6.3.23
   ATP [cytosol] + H2O [cytosol] + D-Alanyl-D-alanine [extracellular space] -> H+ [cytosol] + ADP [cytosol] + Phosphate [cytosol] + D-Alanyl-D-alanine [cytosol]
   Genes: (Pseudomonas_E_yamanorum_MAG_01__testmultiplegenomes.RAST.CDS.2066 or Pseudomonas_E_yamanorum_MAG_01__testmultiplegenomes.RAST.CDS.2069 or Pseudomonas_E_yamanorum_MAG_01__testmultiplegenomes.RAST.CDS.2068 or Pseudomonas_E_yamanorum_MAG_01__testmultiplegenomes.RAST.CDS.2070) or Pseudomonas_E_yamanorum_MAG_01__testmultiplegenomes.RAST.CDS.2303

118. ABC 5 RXNcp (R_rxn08192), EC 3.6.3.33
   ATP [cytosol] + H2O [cytosol] + Cob(I)alamin [extracellular space] -> H+ [cytosol] + ADP [cytosol] + Phosphate [cytosol] + Cob(I)alamin [cytosol]
   Genes: (Pseudomonas_E_yamanorum_MAG_01__testmultiplegenomes.RAST.CDS.243 or Pseudomonas_E_yamanorum_MAG_01__testmultiplegenomes.RAST.CDS.101 or Pseudomonas_E_yamanorum_MAG_01__testmultiplegenomes.RAST.CDS.3351 or Pseudomonas_E_yamanorum_MAG_01__testmultiplegenomes.RAST.CDS.1254 or Pseudomonas_E_yamanorum_MAG_01__testmultiplegenomes.RAST.CDS.836 or Pseudomonas_E_yamanorum_MAG_01__testmultiplegenomes.RAST.CDS.244) or Pseudomonas_E_yamanorum_MAG_01__testmultiplegenomes.RAST.CDS.1255

119. TRANS RXN 99cp (R_rxn08213)
   Choline [extracellular space] + H+ [extracellular space] <-> H+ [cytosol] + Choline [cytosol]
   Genes: Pseudomonas_E_yamanorum_MAG_01__testmultiplegenomes.RAST.CDS.466

120. Chlorideproton antiport (R_rxn08233)
   H+ [cytosol] + 2 Chloride [extracellular space] -> H+ [extracellular space] + 2 Chloride [cytosol]
   Genes: unknown gene

121. cobalt Co plus 2 transport via diffusion extracellular to periplasm (R_rxn08241)
   Co2+ [cytosol] <-> Co2+ [extracellular space]
   Genes: Pseudomonas_E_yamanorum_MAG_01__testmultiplegenomes.RAST.CDS.2449 or Pseudomonas_E_yamanorum_MAG_01__testmultiplegenomes.RAST.CDS.241 or Pseudomonas_E_yamanorum_MAG_01__testmultiplegenomes.RAST.CDS.3280

122. Cyanate transport via proton symport periplasm (R_rxn08278)
   Cyanate [extracellular space] + H+ [extracellular space] <-> H+ [cytosol] + Cyanate [cytosol]
   Genes: Pseudomonas_E_yamanorum_MAG_01__testmultiplegenomes.RAST.CDS.2156

123. cytochrome oxidase bd menaquinol 8 2 protons periplasm (R_rxn08287)
   2 H+ [cytosol] + 0.5 O2 [cytosol] + Menaquinol 8 [cytosol] -> H2O [cytosol] + 2 H+ [extracellular space] + Menaquinone 8 [cytosol]
   Genes: Pseudomonas_E_yamanorum_MAG_01__testmultiplegenomes.RAST.CDS.1943 or Pseudomonas_E_yamanorum_MAG_01__testmultiplegenomes.RAST.CDS.317 or Pseudomonas_E_yamanorum_MAG_01__testmultiplegenomes.RAST.CDS.316

124. M diaminopimelic acid ABC transport periplasm (R_rxn08304), EC 7.4.2.-
   ATP [cytosol] + H2O [cytosol] + 26dap_M [extracellular space] -> H+ [cytosol] + ADP [cytosol] + Phosphate [cytosol] + 26dap_M [cytosol]
   Genes: unknown gene

125. iron II transport via diffusion extracellular to periplasm (R_rxn08475)
   Fe2+ [cytosol] <-> Fe2+ [extracellular space]
   Genes: Pseudomonas_E_yamanorum_MAG_01__testmultiplegenomes.RAST.CDS.2393

126. TRANS RXN 16cp (R_rxn08578)
   D-Galactonate [extracellular space] + H+ [extracellular space] <-> H+ [cytosol] + D-Galactonate [cytosol]
   Genes: Pseudomonas_E_yamanorum_MAG_01__testmultiplegenomes.RAST.CDS.288

127. GTP transport via diffusion extracellular to periplasm (R_rxn08680)
   GTP [extracellular space] -> GTP [cytosol]
   Genes: unknown gene

128. hydrogen transport via diffusion extracellular to periplasm (R_rxn08691)
   Hydrogen [cytosol] <-> Hydrogen [extracellular space]
   Genes: unknown gene

129. Mercury Hg plus 2 ABC transporter periplasm (R_rxn08715)
   ATP [cytosol] + H2O [cytosol] + Mercury charged 2 [cytosol] -> H+ [cytosol] + ADP [cytosol] + Phosphate [cytosol] + Mercury charged 2 [extracellular space]
   Genes: Pseudomonas_E_yamanorum_MAG_01__testmultiplegenomes.RAST.CDS.2437 or Pseudomonas_E_yamanorum_MAG_01__testmultiplegenomes.RAST.CDS.3513 or Pseudomonas_E_yamanorum_MAG_01__testmultiplegenomes.RAST.CDS.3173

130. Nitrate reductase Ubiquinol 8 periplasm (R_rxn09001), EC 1.7.99.4
   2 H+ [cytosol] + Nitrate [cytosol] + Ubiquinol-8 [cytosol] -> H2O [cytosol] + 2 H+ [extracellular space] + Nitrite [cytosol] + Ubiquinone-8 [cytosol]
   Genes: Pseudomonas_E_yamanorum_MAG_01__testmultiplegenomes.RAST.CDS.3274

131. Nitrate reductase Menaquinol 8 periplasm (R_rxn09003)
   2 H+ [cytosol] + Nitrate [cytosol] + Menaquinol 8 [cytosol] -> H2O [cytosol] + 2 H+ [extracellular space] + Nitrite [cytosol] + Menaquinone 8 [cytosol]
   Genes: Pseudomonas_E_yamanorum_MAG_01__testmultiplegenomes.RAST.CDS.3274 or Pseudomonas_E_yamanorum_MAG_01__testmultiplegenomes.RAST.CDS.3272

132. Thiamine transporter (R_rxn09657)
   H+ [extracellular space] + Thiamin [extracellular space] <-> H+ [cytosol] + Thiamin [cytosol]
   Genes: Pseudomonas_E_yamanorum_MAG_01__testmultiplegenomes.RAST.CDS.3459

133. TRANS RXNAVI 26378cebrachyexpTTP (R_rxn09686)
   DTTP [extracellular space] -> DTTP [cytosol]
   Genes: unknown gene

134. TRANS RXNBWI 115637cemaizeexpCYS (R_rxn09690)
   L-Cysteine [extracellular space] + H+ [extracellular space] <-> H+ [cytosol] + L-Cysteine [cytosol]
   Genes: unknown gene

135. Biotin uptake (R_rxn09693)
   Biotin [extracellular space] + H+ [extracellular space] <-> H+ [cytosol] + Biotin [cytosol]
   Genes: unknown gene

136. S adenosylmethionine permease SAM3 (R_rxn09696)
   S-Adenosyl-L-methionine [extracellular space] + H+ [extracellular space] <-> H+ [cytosol] + S-Adenosyl-L-methionine [cytosol]
   Genes: unknown gene

137. cytochrome oxidase bo3 ubiquinol 8 25 protons (R_rxn10113)
   2.5 H+ [cytosol] + 0.5 O2 [cytosol] + Ubiquinol-8 [cytosol] -> H2O [cytosol] + 2.5 H+ [extracellular space] + Ubiquinone-8 [cytosol]
   Genes: (Pseudomonas_E_yamanorum_MAG_01__testmultiplegenomes.RAST.CDS.316 and Pseudomonas_E_yamanorum_MAG_01__testmultiplegenomes.RAST.CDS.317) or Pseudomonas_E_yamanorum_MAG_01__testmultiplegenomes.RAST.CDS.1943

138. Octadecanoate transport via proton symport (R_rxn10161)
   H+ [extracellular space] + Octadecanoate (n-C18:0) [extracellular space] <-> H+ [cytosol] + Octadecanoate (n-C18:0) [cytosol]
   Genes: Pseudomonas_E_yamanorum_MAG_01__testmultiplegenomes.RAST.CDS.2662 or Pseudomonas_E_yamanorum_MAG_01__testmultiplegenomes.RAST.CDS.2181

139. Hexadecanoate transport via proton symport (R_rxn10162)
   H+ [extracellular space] + Hexadecanoate (n-C16:0) [extracellular space] <-> H+ [cytosol] + Hexadecanoate (n-C16:0) [cytosol]
   Genes: Pseudomonas_E_yamanorum_MAG_01__testmultiplegenomes.RAST.CDS.2662 or Pseudomonas_E_yamanorum_MAG_01__testmultiplegenomes.RAST.CDS.2181

140. Tetradecanoate transport via proton symport (R_rxn10163)
   H+ [extracellular space] + Tetradecanoate (n-C14:0) [extracellular space] <-> H+ [cytosol] + Tetradecanoate (n-C14:0) [cytosol]
   Genes: Pseudomonas_E_yamanorum_MAG_01__testmultiplegenomes.RAST.CDS.2181 or Pseudomonas_E_yamanorum_MAG_01__testmultiplegenomes.RAST.CDS.2662

141. Lead Pb plus 2 ABC transporter (R_rxn10344)
   ATP [cytosol] + H2O [cytosol] + Pb [cytosol] -> H+ [cytosol] + ADP [cytosol] + Phosphate [cytosol] + Pb [extracellular space]
   Genes: Pseudomonas_E_yamanorum_MAG_01__testmultiplegenomes.RAST.CDS.3173 or Pseudomonas_E_yamanorum_MAG_01__testmultiplegenomes.RAST.CDS.3513 or Pseudomonas_E_yamanorum_MAG_01__testmultiplegenomes.RAST.CDS.2437

142. Methane Transport (R_rxn10471)
   Methane [extracellular space] <-> Methane [cytosol]
   Genes: unknown gene

143. Methanol diffusion (R_rxn10570)
   Methanol [extracellular space] <-> Methanol [cytosol]
   Genes: unknown gene

144. CoA transporter (R_rxn10832)
   CoA [extracellular space] -> CoA [cytosol]
   Genes: unknown gene

145. phosphate ABC transporter permease protein (R_rxn11268)
   H+ [cytosol] + Diphosphate [cytosol] -> H+ [extracellular space] + Diphosphate [extracellular space]
   Genes: Pseudomonas_E_yamanorum_MAG_01__testmultiplegenomes.RAST.CDS.23 or Pseudomonas_E_yamanorum_MAG_01__testmultiplegenomes.RAST.CDS.470

146. transport of r 3 hydroxybutanoate extraorganism cytosolpassive (R_rxn12405)
   (R)-3-Hydroxybutanoate [extracellular space] <-> (R)-3-Hydroxybutanoate [cytosol]
   Genes: Pseudomonas_E_yamanorum_MAG_01__testmultiplegenomes.RAST.CDS.185

147. transport of malonate extraorganism cytosolsecondary symport (R_rxn12432)
   Malonate; propanedioate [extracellular space] + Sodium [extracellular space] <-> Sodium [cytosol] + Malonate; propanedioate [cytosol]
   Genes: Pseudomonas_E_yamanorum_MAG_01__testmultiplegenomes.RAST.CDS.422 and Pseudomonas_E_yamanorum_MAG_01__testmultiplegenomes.RAST.CDS.421

148. 4 Hydroxybenzoate transport via proton symport (R_rxn12549)
   4-Hydroxybenzoate [extracellular space] + H+ [extracellular space] <-> H+ [cytosol] + 4-Hydroxybenzoate [cytosol]
   Genes: Pseudomonas_E_yamanorum_MAG_01__testmultiplegenomes.RAST.CDS.159 or Pseudomonas_E_yamanorum_MAG_01__testmultiplegenomes.RAST.CDS.952

149. Pyridoxal transport (R_rxn12666)
   Pyridoxal [extracellular space] <-> Pyridoxal [cytosol]
   Genes: unknown gene

150. phosphonate transporting ATPase (R_rxn13892), EC 3.6.3.28, 7.3.2.2
   ATP [cytosol] + H2O [cytosol] + ppn [extracellular space] -> H+ [cytosol] + ADP [cytosol] + Phosphate [cytosol] + ppn [cytosol]
   Genes: Pseudomonas_E_yamanorum_MAG_01__testmultiplegenomes.RAST.CDS.2280 or Pseudomonas_E_yamanorum_MAG_01__testmultiplegenomes.RAST.CDS.2281 or Pseudomonas_E_yamanorum_MAG_01__testmultiplegenomes.RAST.CDS.580 or Pseudomonas_E_yamanorum_MAG_01__testmultiplegenomes.RAST.CDS.2282

151. TRANS RXNAVI 26732cebrachyexpGLYCEROL (R_rxn29769)
   ATP [cytosol] + H2O [cytosol] + Glycerol [extracellular space] -> H+ [cytosol] + ADP [cytosol] + Phosphate [cytosol] + Glycerol [cytosol]
   Genes: Pseudomonas_E_yamanorum_MAG_01__testmultiplegenomes.RAST.CDS.828 or Pseudomonas_E_yamanorum_MAG_01__testmultiplegenomes.RAST.CDS.827 or Pseudomonas_E_yamanorum_MAG_01__testmultiplegenomes.RAST.CDS.823 or Pseudomonas_E_yamanorum_MAG_01__testmultiplegenomes.RAST.CDS.826 or Pseudomonas_E_yamanorum_MAG_01__testmultiplegenomes.RAST.CDS.825

152. ATP phosphohydrolase polar amino acid importing (R_rxn05151), EC 3.6.3.21
   ATP [cytosol] + H2O [cytosol] + L-Lysine [extracellular space] -> H+ [cytosol] + ADP [cytosol] + Phosphate [cytosol] + L-Lysine [cytosol]
   Genes: Pseudomonas_E_yamanorum_MAG_01__testmultiplegenomes.RAST.CDS.36 or Pseudomonas_E_yamanorum_MAG_01__testmultiplegenomes.RAST.CDS.2441 or Pseudomonas_E_yamanorum_MAG_01__testmultiplegenomes.RAST.CDS.3005 or Pseudomonas_E_yamanorum_MAG_01__testmultiplegenomes.RAST.CDS.2443 or Pseudomonas_E_yamanorum_MAG_01__testmultiplegenomes.RAST.CDS.2442

153. L lysine transport out via proton antiport reversible (R_rxn05305)
   H+ [extracellular space] + L-Lysine [cytosol] <-> H+ [cytosol] + L-Lysine [extracellular space]
   Genes: Pseudomonas_E_yamanorum_MAG_01__testmultiplegenomes.RAST.CDS.3478 or Pseudomonas_E_yamanorum_MAG_01__testmultiplegenomes.RAST.CDS.1574 or Pseudomonas_E_yamanorum_MAG_01__testmultiplegenomes.RAST.CDS.683 or Pseudomonas_E_yamanorum_MAG_01__testmultiplegenomes.RAST.CDS.1446 or Pseudomonas_E_yamanorum_MAG_01__testmultiplegenomes.RAST.CDS.1428 or Pseudomonas_E_yamanorum_MAG_01__testmultiplegenomes.RAST.CDS.1353

154. nonpolar amino acid transporting ATPase (R_rxn05165), EC 3.6.3.22
   ATP [cytosol] + H2O [cytosol] + L-Proline [extracellular space] -> H+ [cytosol] + ADP [cytosol] + Phosphate [cytosol] + L-Proline [cytosol]
   Genes: Pseudomonas_E_yamanorum_MAG_01__testmultiplegenomes.RAST.CDS.3460 or Pseudomonas_E_yamanorum_MAG_01__testmultiplegenomes.RAST.CDS.3461 or Pseudomonas_E_yamanorum_MAG_01__testmultiplegenomes.RAST.CDS.3462

155. Na plus Proline L symporter (R_rxn05221)
   Sodium [extracellular space] + L-Proline [extracellular space] <-> L-Proline [cytosol] + Sodium [cytosol]
   Genes: Pseudomonas_E_yamanorum_MAG_01__testmultiplegenomes.RAST.CDS.631

156. TRANS RXNBWI 115637cemaizeexpPRO (R_rxn05638)
   H+ [cytosol] + L-Proline [cytosol] -> H+ [extracellular space] + L-Proline [extracellular space]
   Genes: Pseudomonas_E_yamanorum_MAG_01__testmultiplegenomes.RAST.CDS.1299

157. L proline transport via diffusion extracellular to periplasm (R_rxn09193)
   L-Proline [cytosol] -> L-Proline [extracellular space]
   Genes: Pseudomonas_E_yamanorum_MAG_01__testmultiplegenomes.RAST.CDS.1299

158. spermidine transport via ABC system (R_rxn05175), EC 3.6.3.31
   ATP [cytosol] + H2O [cytosol] + Spermidine [extracellular space] -> H+ [cytosol] + ADP [cytosol] + Phosphate [cytosol] + Spermidine [cytosol]
   Genes: Pseudomonas_E_yamanorum_MAG_01__testmultiplegenomes.RAST.CDS.2477 and Pseudomonas_E_yamanorum_MAG_01__testmultiplegenomes.RAST.CDS.2478 and Pseudomonas_E_yamanorum_MAG_01__testmultiplegenomes.RAST.CDS.2479

159. spermidine transport in via proton antiport (R_rxn05652)
   H+ [extracellular space] + Spermidine [cytosol] <-> H+ [cytosol] + Spermidine [extracellular space]
   Genes: unknown gene

160. Copper transporting ATPase (R_rxn05528), EC 3.6.3.-, 3.6.3.4, 3.A.3.-.-
   ATP [cytosol] + H2O [cytosol] + Copper [cytosol] -> H+ [cytosol] + ADP [cytosol] + Phosphate [cytosol] + Copper [extracellular space]
   Genes: Pseudomonas_E_yamanorum_MAG_01__testmultiplegenomes.RAST.CDS.2437 or Pseudomonas_E_yamanorum_MAG_01__testmultiplegenomes.RAST.CDS.3513 or Pseudomonas_E_yamanorum_MAG_01__testmultiplegenomes.RAST.CDS.3173

161. Copper transport via ABC system (R_rxn10481)
   ATP [cytosol] + H2O [cytosol] + Copper [extracellular space] -> H+ [cytosol] + ADP [cytosol] + Phosphate [cytosol] + Copper [cytosol]
   Genes: Pseudomonas_E_yamanorum_MAG_01__testmultiplegenomes.RAST.CDS.3173 or Pseudomonas_E_yamanorum_MAG_01__testmultiplegenomes.RAST.CDS.3513 or Pseudomonas_E_yamanorum_MAG_01__testmultiplegenomes.RAST.CDS.2437

162. TRANS RXN 141ce (R_rxn05616), EC 1.A.35.-.-
   Magnesium [cytosol] <-> Magnesium [extracellular space]
   Genes: Pseudomonas_E_yamanorum_MAG_01__testmultiplegenomes.RAST.CDS.3280 or Pseudomonas_E_yamanorum_MAG_01__testmultiplegenomes.RAST.CDS.2449 or Pseudomonas_E_yamanorum_MAG_01__testmultiplegenomes.RAST.CDS.241

163. Mg2 plus importing ATPase (R_rxn08924), EC 3.6.3.2, 7.2.2.m
   ATP [cytosol] + H2O [cytosol] + Magnesium [extracellular space] -> H+ [cytosol] + ADP [cytosol] + Phosphate [cytosol] + Magnesium [cytosol]
   Genes: unknown gene

164. cytochrome c reductase ubiquinol 2 protons (R_rxn14412)
   Ubiquinol-8 [cytosol] + 2 cytcox [cytosol] -> 2 H+ [extracellular space] + Ubiquinone-8 [cytosol] + 2 cytcr [cytosol]
   Genes: unknown gene

165. cytochrome c oxidase 2 protons translocated (R_rxn14416)
   6 H+ [cytosol] + 0.5 O2 [cytosol] + cytcr [cytosol] -> H2O [cytosol] + 4 H+ [extracellular space] + cytcox [cytosol]
   Genes: unknown gene

166. Nitrate reductase cytochrome c type 2 protons translocated (R_rxn14427)
   3 H+ [extracellular space] + Nitrate [cytosol] + cytcr [cytosol] -> H2O [cytosol] + Nitrite [cytosol] + cytcox [cytosol]
   Genes: Pseudomonas_E_yamanorum_MAG_01__testmultiplegenomes.RAST.CDS.3273 or Pseudomonas_E_yamanorum_MAG_01__testmultiplegenomes.RAST.CDS.3274 or Pseudomonas_E_yamanorum_MAG_01__testmultiplegenomes.RAST.CDS.3272